Biosynthesis of unsaturated fatty acids in Thermoanaerobacterium thermosaccharolyticum (strain ATCC 7956 / DSM 571 / NCIB 9385 / NCA 3814)
Subsystem of Path2Models BMID000000141508, a genome-scale metabolic model of Thermoanaerobacterium thermosaccharolyticum (strain ATCC 7956 / DSM 571 / NCIB 9385 / NCA 3814). It holds 6 reactions and 6 genes.
The model assigns no subsystems; reactions are grouped by the KEGG pathway of their KEGG reaction, so a group may be only a fragment of its pathway. Arrows are two-way because the pipeline did not curate directions.

1. R07764, EC 4.2.1.134
   H2O + (2E)-Octadecenoyl-[acp] <=> 3-Hydroxyoctadecanoyl-[acp]  (intracellular)
   Genes: fabZ

2. R07763, EC 1.1.1.100
   H(+) + 3-Oxostearoyl-[acp] + NADPH <=> 3-Hydroxyoctadecanoyl-[acp] + NADP(+)  (intracellular)
   Genes: ymfI or fabG

3. R07759, EC 1.1.1.-, 1.1.1.211, 1.1.1.330
   H(+) + 3-oxooctadecanoyl-CoA(4-) + NADPH <=> 3-hydroxyoctadecanoyl-CoA(4-) + NADP(+)  (intracellular)
   Genes: ymfI or fabG

4. R07762, EC 2.3.1.179, 2.3.1.199, 2.3.1.41
   CO(2) + 3-Oxostearoyl-[acp] + holo-[acyl-carrier protein] <=> carboxyacetyl-[acyl-carrier protein] + palmitoyl-[acyl-carrier protein]  (intracellular)
   Genes: fabF

5. R07765, EC 1.3.1.93
   H(+) + NADH(2-) + (2E)-Octadecenoyl-[acp] <=> Octadecanoyl-[acyl-carrier protein] + NAD(+)  (intracellular)
   Genes: fabK

6. Palmitoyl-CoA hydrolase, EC 3.1.2.2, 3.1.2.22
   H2O + palmitoyl-CoA <=> H(+) + palmitate + CoA  (intracellular)
   Genes: TTHE_RS03235